Cardiolipin Biosynthesis CL(22:6(4Z,7Z,10Z,13Z,16Z,19Z)/16:1(9Z)/22:5(4Z,7Z,10Z,13Z,16Z)/14:0) (SMP0690420)

Organism: Rattus norvegicus
Category: Metabolite Pathway / Metabolic

Summary
Cardiolipin (CL) is an important component of the inner mitochondrial membrane where it constitutes about 20% of the total lipid composition. It is essential for the optimal function of numerous enzymes that are involved in mitochondrial energy metabolism (Wikipedia). Cardiolipin biosynthesis occurs mainly in the mitochondria, but there also exists an alternative synthesis route for CDP-diacylglycerol that takes place in the endoplasmic reticulum. This second route may supplement this pathway. All membrane-localized enzymes are coloured dark green in the image. First, dihydroxyacetone phosphate (or glycerone phosphate) from glycolysis is used by the cytosolic enzyme glycerol-3-phosphate dehydrogenase [NAD(+)] to synthesize sn-glycerol 3-phosphate. Second, the mitochondrial outer membrane enzyme glycerol-3-phosphate acyltransferase esterifies an acyl-group to the sn-1 position of sn-glycerol 3-phosphate to form 1-acyl-sn-glycerol 3-phosphate (lysophosphatidic acid or LPA). Third, the enzyme 1-acyl-sn-glycerol-3-phosphate acyltransferase converts LPA into phosphatidic acid (PA or 1,2-diacyl-sn-glycerol 3-phosphate) by esterifying an acyl-group to the sn-2 position of the glycerol backbone. PA is then transferred to the inner mitochondrial membrane to continue cardiolipin synthesis. Fourth, magnesium-dependent phosphatidate cytidylyltransferase catalyzes the conversion of PA into CDP-diacylglycerol. Fifth, CDP-diacylglycerol--glycerol-3-phosphate 3-phosphatidyltransferase synthesizes phosphatidylglycerophosphate (PGP). Sixth, phosphatidylglycerophosphatase and protein-tyrosine phosphatase dephosphorylates PGP to form phosphatidylglycerol (PG). Last, cardiolipin synthase catalyzes the synthesis of cardiolipin by transferring a phosphatidyl group from a second CDP-diacylglycerol to PG. It requires a divalent metal cation cofactor.

References
PMID 15057822, PMID 22673903, PMID 15489334, PMID 15632090